Cardiolipin Biosynthesis CL(14:0/18:2(9Z,12Z)/20:2(11Z,14Z)/16:1(9Z)) (SMP0275585)

Organism: Mus musculus
Category: Metabolite Pathway / Metabolic

Description:
Cardiolipin (CL) is an important component of the inner mitochondrial membrane where it constitutes about 20% of the total lipid composition. It is essential for the optimal function of numerous enzymes that are involved in mitochondrial energy metabolism (Wikipedia). Cardiolipin biosynthesis occurs mainly in the mitochondria, but there also exists an alternative synthesis route for CDP-diacylglycerol that takes place in the endoplasmic reticulum. This second route may supplement this pathway. All membrane-localized enzymes are coloured dark green in the image. First, dihydroxyacetone phosphate (or glycerone phosphate) from glycolysis is used by the cytosolic enzyme glycerol-3-phosphate dehydrogenase [NAD(+)] to synthesize sn-glycerol 3-phosphate. Second, the mitochondrial outer membrane enzyme glycerol-3-phosphate acyltransferase esterifies an acyl-group to the sn-1 position of sn-glycerol 3-phosphate to form 1-acyl-sn-glycerol 3-phosphate (lysophosphatidic acid or LPA). Third, the enzyme 1-acyl-sn-glycerol-3-phosphate acyltransferase converts LPA into phosphatidic acid (PA or 1,2-diacyl-sn-glycerol 3-phosphate) by esterifying an acyl-group to the sn-2 position of the glycerol backbone. PA is then transferred to the inner mitochondrial membrane to continue cardiolipin synthesis. Fourth, magnesium-dependent phosphatidate cytidylyltransferase catalyzes the conversion of PA into CDP-diacylglycerol. Fifth, CDP-diacylglycerol--glycerol-3-phosphate 3-phosphatidyltransferase synthesizes phosphatidylglycerophosphate (PGP). Sixth, phosphatidylglycerophosphatase and protein-tyrosine phosphatase dephosphorylates PGP to form phosphatidylglycerol (PG). Last, cardiolipin synthase catalyzes the synthesis of cardiolipin by transferring a phosphatidyl group from a second CDP-diacylglycerol to PG. It requires a divalent metal cation cofactor.

Reactions among these elements:
1. Dihydroxyacetone phosphate + NADH => Glycerol 3-phosphate + NAD; enzyme: Glycerol-3-phosphate dehydrogenase [NAD(+)], cytoplasmic (Gpd1)
2. CDP-DG(14:0/18:2(9Z,12Z)) + Glycerol 3-phosphate => PGP(14:0/18:2(9Z,12Z)) + Cytidine monophosphate; enzyme: CDP-diacylglycerol--glycerol-3-phosphate 3-phosphatidyltransferase, mitochondrial
3. Tetradecanoyl-CoA  + Glycerol 3-phosphate => Coenzyme A + LysoPA(14:0/0:0); enzyme: Glycerol-3-phosphate acyltransferase (Gpam), glycerol-3-phosphate acyltransferase
4. LysoPA(14:0/0:0) + Linoleoyl-CoA => Coenzyme A + PA(14:0/18:2(9Z,12Z)); enzyme: 1-Acyl-sn-glycerol-3-phosphate acyltransferase epsilon

Proteins:
Glycerol-3-phosphate dehydrogenase [NAD(+)], cytoplasmic (Gpd1, P13707); Glycerol-3-phosphate dehydrogenase [NAD(+)], cytoplasmic (Gpd1, Q5DTS5); 1-Acyl-sn-glycerol-3-phosphate acyltransferase epsilon (Agpat5, Q9D1E8); 1-acyl-sn-glycerol-3-phosphate acyltransferase epsilon (Agpat5, Q8CGN6); Phosphatidate cytidylyltransferase 2 (Cds2, Q99L43); Phosphatidate cytidylyltransferase 2 (Cds2, Q6NSU1); CDP-diacylglycerol--glycerol-3-phosphate 3-phosphatidyltransferase, mitochondrial (Pgs1, Q8BHF7); CDP-diacylglycerol--glycerol-3-phosphate 3-phosphatidyltransferase, mitochondrial (Pgs1, Q8R4R7); Phosphatidylglycerophosphatase and protein-tyrosine phosphatase 1 (Ptpmt1, Q66GT5); Phosphatidylglycerophosphatase and protein-tyrosine phosphatase 1 (Ptpmt1, Q9D622); Glycerol-3-phosphate acyltransferase; Cardiolipin synthase

Genes in the diagram:
Gpam, Crls1

Metabolites:
CDP-DG(14:0/18:2(9Z,12Z)); Coenzyme A; Cytidine monophosphate; Cytidine triphosphate; Dihydroxyacetone phosphate; Glycerol 3-phosphate; Hydrogen Ion; Linoleoyl-CoA; LysoPA(14:0/0:0); NAD; NADH; PA(14:0/18:2(9Z,12Z)); PG(16:0/16:0); PGP(14:0/18:2(9Z,12Z)); Phosphate; Pyrophosphate; Tetradecanoyl-CoA ; Water

References:
PMID 3027100, PMID 3755721, PMID 3015943, PMID 1721057, PMID 16682971, PMID 16141072